Homologous recombination - Mycobacterium sp. JS623
KEGG pathway msa03440
Organism: Mycobacterium sp. JS623 (Prokaryotes > Bacteria > Actinomycetota > Mycobacterium)
The steps and any description are KEGG's general ones. This genome's genes are matched to them by orthology.
Class: Genetic Information Processing > Replication and repair

## Genes
* Mycsm_06468: single stranded DNA-binding protein [K03111]
* Mycsm_04291: single-stranded DNA-binding protein [K03111]
* Mycsm_00004: DNA replication and repair protein RecF [K03629]
* Mycsm_04085: DNA replication and repair protein RecO [K03584]
* Mycsm_06059: DNA replication and repair protein RecR [K06187]
* Mycsm_02556: protein RecA [K03553]
* Mycsm_03031: DNA polymerase I [K02335; EC 2.7.7.7]
* Mycsm_02720: Holliday junction DNA helicase subunit RuvA [K03550]
* Mycsm_02721: Holliday junction DNA helicase subunit RuvB [K03551; EC 5.6.2.4]
* Mycsm_02719: Holliday junction endonuclease RuvC [K01159; EC 3.1.21.10]
* Mycsm_02273: ATP-dependent DNA helicase RecG [K03655; EC 5.6.2.4]
* Mycsm_00884: DNA helicase/exodeoxyribonuclease V, beta subunit [K03582; EC 3.1.11.5]
* Mycsm_00885: DNA helicase/exodeoxyribonuclease V, gamma subunit [K03583; EC 3.1.11.5]
* Mycsm_00883: DNA helicase/exodeoxyribonuclease V, alpha subunit [K03581; EC 3.1.11.5]
* Mycsm_02935: DNA-directed DNA polymerase III PolC [K02337; EC 2.7.7.7]
* Mycsm_00002: DNA polymerase III, beta subunit [K02338; EC 2.7.7.7]
* Mycsm_06065: DNA polymerase III, subunit gamma/tau [K02343; EC 2.7.7.7]
* Mycsm_04135: DNA polymerase III, delta subunit [K02340; EC 2.7.7.7]
* Mycsm_05956: DNA polymerase III, delta'' subunit [K02341; EC 2.7.7.7]
* Mycsm_07134: DNA polymerase III epsilon subunit-like 3'-5' exonuclease [K02342; EC 2.7.7.7]
* Mycsm_03893: exonuclease, DNA polymerase III, epsilon subunit family [K02342; EC 2.7.7.7]
* Mycsm_06055: exonuclease, DNA polymerase III, epsilon subunit family [K02342; EC 2.7.7.7]
* Mycsm_06916: DNA polymerase III epsilon subunit-like 3'-5' exonuclease [K02342; EC 2.7.7.7]
* Mycsm_02835: primosomal protein N' (replication factor Y) - superfamily II helicase [K04066; EC 5.6.2.4]
